Lipopolysaccharide biosynthesis in Gallibacterium anatis (strain UMN179)
Subsystem of Path2Models BMID000000141835, a genome-scale metabolic model of Gallibacterium anatis (strain UMN179). It holds 21 reactions and 31 genes.
The model assigns no subsystems; reactions are grouped by the KEGG pathway of their KEGG reaction, so a group may be only a fragment of its pathway. Arrows are two-way because the pipeline did not curate directions.

- sedoheptulose 7-phosphate(2-) ⇌ D-glycero-beta-D-manno-heptose 7-phosphate in the intracellular. D-glycero-beta-D-manno-heptose-7-phosphate aldose-ketose-isomerase (EC 5.3.1.28), encoded by UMN179_00098 or UMN179_02080.
- H(+) + D-glycero-beta-D-manno-heptose 1,7-bisphosphate + ADP ⇌ D-glycero-beta-D-manno-heptose 7-phosphate + ATP in the intracellular. ATP:D-glycero-beta-D-manno-heptose 7-phosphate 1-phosphotransferase (EC 2.7.1.167), encoded by UMN179_00170.
- D-glycero-beta-D-manno-heptose 1,7-bisphosphate + H2O ⇌ D-glycero-beta-D-manno-heptose 1-phosphate + phosphate in the intracellular. D-glycero-beta-D-manno-heptose 1,7-bisphosphate 7-phosphohydrolase (EC 3.1.3.82), encoded by UMN179_00651 or MetaCyc_GHKG_672_MONOMER.
- H(+) + D-glycero-beta-D-manno-heptose 1-phosphate + ATP ⇌ diphosphate(3-) + ADP-D-glycero-D-manno-heptose(2-) in the intracellular. ATP:D-glycero-beta-D-manno-heptose 1-phosphate adenylyltransferase (EC 2.7.7.70), encoded by UMN179_00170 or MetaCyc_GHKG_171_MONOMER.
- ADP-D-glycero-D-manno-heptose(2-) ⇌ ADP-L-glycero-beta-D-manno-heptose in the intracellular. ADP-D-glycero-D-manno-heptose 6-epimerase (EC 5.1.3.20), encoded by UMN179_01930 or MetaCyc_GHKG_1983_MONOMER.
- H(+) + diphosphate(3-) + CMP-3-deoxy-D-manno-octulosonate ⇌ CTP(3-) + 3-deoxy-D-manno-octulosonate in the intracellular. CTP:3-deoxy-D-manno-octulosonate cytidylyltransferase (EC 2.7.7.38), encoded by UMN179_00661 or MetaCyc_GHKG_682_MONOMER.
- phosphate + 3-deoxy-D-manno-octulosonate ⇌ 8-phosphonato-3-deoxy-D-manno-oct-2-ulosonate(3-) + H2O in the intracellular. 3-Deoxy-D-manno-octulosonate-8-phosphate 8-phosphohydrolase (EC 3.1.3.45), encoded by UMN179_00107 or MetaCyc_GHKG_106_MONOMER.
- D-arabinose 5-phosphate + H2O + phosphoenolpyruvate ⇌ 8-phosphonato-3-deoxy-D-manno-oct-2-ulosonate(3-) + phosphate in the intracellular. phosphoenolpyruvate:D-arabinose-5-phosphate C-(1-carboxyvinyl)transferase (phosphate-hydrolysing, 2-carboxy-2-oxoethyl-forming) (EC 2.5.1.55, 4.1.2.16), encoded by UMN179_02221 or MetaCyc_GHKG_2276_MONOMER.
- holo-[acyl-carrier protein] + Kdo2-lipid A(6-) ⇌ (KDO)2-(lauroyl)-lipid IVA + myristoyl-[acyl-carrier protein] in the intracellular. R05075 (EC 2.3.1.-), encoded by UMN179_02010.
- (KDO)2-(lauroyl)-lipid IVA + holo-[acyl-carrier protein] ⇌ a dodecanoyl-[acp] + (KDO)2-lipid IVA in the intracellular. R05146 (EC 2.3.1.-), encoded by UMN179_00169 or MetaCyc_GHKG_170_MONOMER.
- H(+) + CMP + (KDO)2-lipid IVA ⇌ (KDO)-lipid IVA + CMP-3-deoxy-D-manno-octulosonate in the intracellular. CMP-3-deoxy-D-manno-oct-2-ulosonate:(KDO)-lipid IVA 3-deoxy-D-manno-oct-2-ulosonate transferase (EC 2.4.99.13), encoded by UMN179_01504 or MetaCyc_GHKG_1558_MONOMER.
- H(+) + (KDO)-lipid IVA + CMP ⇌ lipid IVA(4-) + CMP-3-deoxy-D-manno-octulosonate in the intracellular. CMP-3-deoxy-D-manno-oct-2-ulosonate:lipid IVA 3-deoxy-D-manno-oct-2-ulosonate transferase (EC 2.4.99.12), encoded by UMN179_01504 or MetaCyc_GHKG_1558_MONOMER.
- H(+) + lipid IVA(4-) + ADP ⇌ lipid A disaccharide + ATP in the intracellular. ATP:2,3,2',3'-tetrakis(3-hydroxytetradecanoyl)-D-glucosaminyl-beta-D-1,6-glucosaminyl-alpha-phosphate 4-O'-phosphotransferase (EC 2.7.1.130), encoded by UMN179_00663 or MetaCyc_GHKG_684_MONOMER.
- H(+) + lipid A disaccharide + UDP ⇌ UDP-2,3-bis(3-hydroxytetradecanoyl)-D-glucosamine(2-) + lipid X(2-) in the intracellular. UDP-2,3-bis(3-hydroxytetradecanoyl)glucosamine:2,3-bis-(3-hydroxytetradecanoyl)-alpha-D-glucosaminyl-1-phosphate 2,3-bis(3-hydroxytetradecanoyl)-glucosaminyltransferase (EC 2.4.1.182), encoded by UMN179_01880 or MetaCyc_GHKG_1933_MONOMER.
- 2 H(+) + lipid X(2-) + UMP(2-) ⇌ UDP-2,3-bis(3-hydroxytetradecanoyl)-D-glucosamine(2-) + H2O in the intracellular. UDP-2,3-bis[(3R)-3-hydroxymyristoyl]-alpha-D-glucosamine 2,3-bis[(3R)-3-hydroxymyristoyl]-beta-D-glucosaminyl 1-phosphate phosphohydrolase (EC 3.6.1.54), encoded by UMN179_00609 or MetaCyc_GHKG_628_MONOMER.
- UDP-2,3-bis(3-hydroxytetradecanoyl)-D-glucosamine(2-) + holo-[acyl-carrier protein] ⇌ (3R)-3-Hydroxytetradecanoyl-[acyl-carrier protein] + UDP-3-O-[(3R)-3-hydroxytetradecanoyl]-D-glucosamine(1-) in the intracellular. (3R)-3-hydroxymyristoyl-[acyl-carrier protein]:UDP-3-O-[(3R)-3-hydroxymyristoyl]-alpha-D-glucosamine N-acetyltransferase (EC 2.3.1.191), encoded by UMN179_01877.
- UDP-3-O-[(3R)-3-hydroxytetradecanoyl]-N-acetyl-alpha-D-glucosamine + holo-[acyl-carrier protein] ⇌ (3R)-3-Hydroxytetradecanoyl-[acyl-carrier protein] + UDP-N-acetyl-alpha-D-glucosamine(2-) in the intracellular. (R)-3-Hydroxytetradecanoly-[acyl-carrier-protein]:UDP-N-acetyl-glucosamine 3-O-(3-hydroxytetradecanoyl)transferase (EC 2.3.1.129), encoded by UMN179_01879.
- H2O + UDP-3-O-[(3R)-3-hydroxytetradecanoyl]-N-acetyl-alpha-D-glucosamine ⇌ UDP-3-O-[(3R)-3-hydroxytetradecanoyl]-D-glucosamine(1-) + acetate in the intracellular. UDP-3-O-[(3R)-3-hydroxymyristoyl]-N-acetylglucosamine amidohydrolase (EC 3.5.1.108), encoded by UMN179_00465 or MetaCyc_GHKG_473_MONOMER.
- H(+) + 4-phospho-(KDO)-lipid IVA + ADP ⇌ (KDO)-lipid IVA + ATP in the intracellular. ATP:(KDO)-lipid IVA 3-deoxy-alpha-D-manno-oct-2-ulopyranose 4-phosphotransferase (EC 2.7.1.166), encoded by UMN179_01502 or MetaCyc_GHKG_1556_MONOMER.
- H2O + D-glycero-alpha-D-manno-heptose 1,7-bisphosphate ⇌ D-glycero-alpha-D-manno-heptose 1-phosphate + phosphate in the intracellular. D-glycero-alpha-D-manno-heptose 1,7-bisphosphate 7-phosphohydrolase (EC 3.1.3.83), encoded by UMN179_00651.
- sedoheptulose 7-phosphate(2-) ⇌ D-glycero-alpha-D-manno-heptose 7-phosphate in the intracellular. D-glycero-alpha-D-manno-heptose 7-phosphate aldose-ketose-isomerase (EC 5.3.1.28), encoded by UMN179_00098 or UMN179_02080.